AGORA2 Streptococcus mutans NV1996: Urea cycle
Organism: Streptococcus mutans NV1996
8 reactions and 8 genes.

- Acetyl-CoA + L-glutamate => N-acetyl-L-glutamate(2-) + CoA + H+ in the cytosol. N-acetylglutamate synthase (EC 2.3.1.1), encoded by SMU77_RS09610.
- 2-acetamido-5-oxopentanoate + NADP+ + phosphate <=> N-acetyl-L-gamma-glutamyl phosphate(3-) + H+ + NADPH in the cytosol. N-acetyl-g-glutamyl-phosphate reductase (EC 1.2.1.38), encoded by WP_002290608.1 or SMU77_RS09605.
- L-arginine + H2O => Ornithine + Urea in the cytosol. Arginase (EC 3.5.3.1), no gene assigned.
- L-arginine + Glycine <=> guanidinoacetic acid + Ornithine in the cytosol. Glycine Amidinotransferase, Cytosolic (EC 2.1.4.1), encoded by SMU77_RS06760.
- Carbamoyl phosphate + Ornithine <=> L-citrulline + H+ + phosphate in the cytosol. ornithine carbamoyltransferase (EC 2.1.3.3), encoded by WP_002266430.1 or SMU77_RS00290.
- H+ + Ornithine => CO2 + Putrescine in the cytosol. Ornithine Decarboxylase (EC 4.1.1.17), encoded by WP_002284782.1 or SMU77_RS05520.
- S-Adenosylmethioninamine + Putrescine => 5-Methylthioadenosine + H+ + Spermidine in the cytosol. Spermidine Synthase (EC 2.5.1.16), no gene assigned.
- L-Glutamate 5-semialdehyde => 1-Pyrroline-5-carboxylate + H2O + H+ in the cytosol. L-Glutamate 5-Semialdehyde Dehydratase (Spontaneous), no gene assigned.